reduced_model_S20 (LewisLabUCSD/iCHO3K): PROTEIN ASSEMBLY
Organism: an organism or community that the file does not name
5 reactions and 18 genes.

- 17 l-argininium(1+) + 16 l-aspartate(1-) + 801 atp c10h12n5o13p3 + 5 l-asparagine + 1068 h2o + 19 l-glutamine + 30 l-glutamate(1-) + 23 l-alanine + 10 l-proline + 4 l-methionine + 6 l-histidine + 16 l-serine + 11 glycine + 12 l-threonine + 41 l-leucine + 22 l-lysinium(1+) + 8 l-phenylalanine + 5 l-tryptophan + 7 l-tyrosine + 15 l-valine -> 801 phosphate + 801 adp c10h12n5o10p2 + apoa1 in the cytosol. Apo-Ai Protein Assembly, encoded by Bmp1 or Apoa1.
- 3 l-alanine + 3 glycine + l-asparagine + 348 h2o + 13 l-aspartate(1-) + 9 l-glutamate(1-) + l-argininium(1+) + 5 l-proline + 348 atp c10h12n5o13p3 + 3 l-glutamine + 3 l-serine + l-threonine + l-cysteine + 5 l-methionine + 3 l-phenylalanine + 4 l-tyrosine + 8 l-isoleucine + 10 l-leucine + 7 l-lysinium(1+) + 6 l-valine + l-histidine -> 261 adp c10h12n5o10p2 + 261 phosphate + 87 amp c10h12n5o7p + 87 diphosphate + mitoapo-acp in the mitochondrion. Acp Protein Assembly, encoded by Ndufab1.
- 12 l-argininium(1+) + 26 l-aspartate(1-) + 1400 atp c10h12n5o13p3 + 12 l-asparagine + 1400 h2o + 14 l-glutamine + 15 l-glutamate(1-) + 22 l-alanine + 15 l-proline + 8 l-methionine + 9 l-histidine + 31 l-serine + 18 glycine + 25 l-threonine + 6 l-cysteine + 12 l-isoleucine + 39 l-leucine + 18 l-lysinium(1+) + 20 l-phenylalanine + 7 l-tryptophan + 13 l-tyrosine + 28 l-valine -> 350 amp c10h12n5o7p + 350 diphosphate + 1050 phosphate + 1050 adp c10h12n5o10p2 + primed glycogenin (glycogenin-8[1,4-glc]) in the cytosol. Glycogenin Protein Assembly, encoded by Gyg1.
- 0.0024 1-alkyl 2-acylglycerol 3-phosphocholine + 0.005 chsterol c + 0.19 Diacylglycerol + 0.0014 lysophosphatidylethanolamine + 0.0016 1-phosphatidyl-1d-myo-inositol(1-) + 0.0092 phosphatidylcholine + 0.0034 phosphatidylethanolamine + 0.0002 phosphatidylserine + 0.0004 sphingomyelin betaine + 0.34 cholesterol ester + 0.44 triacylglycerol-ld-pool + 0.0006 lysophosphatidylcholine + 0.005 r total 2 position + 0.0008 1-alkenyl 2-acylglycerol 3-phosphoethanolamine plasmalogen -> lipid-droplet in the cytosol. Lipid droplet formation, encoded by Plin3 or Fitm1 or Plin2 or Plin4 or Plin1 or Bscl2 or Cidea or Fitm2.
- lipid-droplet -> 0.0024 1-alkyl 2-acylglycerol 3-phosphocholine + 0.005 chsterol c + 0.19 Diacylglycerol + 0.0014 lysophosphatidylethanolamine + 0.0016 1-phosphatidyl-1d-myo-inositol(1-) + 0.0092 phosphatidylcholine + 0.0034 phosphatidylethanolamine + 0.0002 phosphatidylserine + 0.0004 sphingomyelin betaine + 0.34 cholesterol ester + 0.44 triacylglycerol-ld-pool + 0.0006 lysophosphatidylcholine + 0.005 r total 2 position + 0.0008 1-alkenyl 2-acylglycerol 3-phosphoethanolamine plasmalogen in the cytosol. Lipid droplet degradation, encoded by Prkaca or Prkacb or Fabp4 or Ppp1ca or Ppp1cc or Ppp1cb.

Genes: Bmp1, Apoa1, Plin3, Fitm1, Plin2, Plin4, Plin1, Bscl2, Cidea, Fitm2, Prkaca, Prkacb, Fabp4, Ppp1ca, Ppp1cc, Ppp1cb, Ndufab1, Gyg1